One subsystem of Oscillatoria-nigro-viridis (paromita98/RECONSTRUCTION-OF-GENOME-SCALE-METABOLIC-MODEL), a genome-scale metabolic model of an organism or community that the file does not name: 24 reactions and 3 genes.

1. L-Tryptophan:2-oxoglutarate aminotransferase, EC 2.6.1.1, 2.6.1.57, 2.6.1.27
   2-Oxoglutarate + L-Tryptophan <-> L-Glutamate + Indolepyruvate  (cytosol)
   Genes: NC_019729_1_1965536_1966696

2. L-Phenylalanine:2-oxoglutarate aminotransferase, EC 2.6.1.1, 2.6.1.57, 2.6.1.27
   2-Oxoglutarate + L-Phenylalanine <-> L-Glutamate + Phenylpyruvate  (cytosol)
   Genes: NC_019729_1_1965536_1966696 or NC_019729_1_4043590_4044735

3. 5-Hydroxy-L-tryptophan:2-oxoglutarate aminotransferase, EC 2.6.1.1, 2.6.1.57, 2.6.1.27
   2-Oxoglutarate + 5-Hydroxy-L-tryptophan <-> L-Glutamate + 5-Hydroxyindolepyruvate  (cytosol)
   Genes: NC_019729_1_1965536_1966696

4. L-phenylalanine:pyruvate aminotransferase, EC 2.6.1.58
   Pyruvate + L-Phenylalanine <-> L-Alanine + Phenylpyruvate  (cytosol)

5. L-tyrosine:pyruvate aminotransferase, EC 2.6.1.58
   Pyruvate + L-Tyrosine <-> L-Alanine + p-hydroxyphenylpyruvate  (cytosol)

6. phenylpyruvate carboxy-lyase (phenylacetaldehyde-forming), EC 4.1.1.43
   H+ + Phenylpyruvate -> CO2 + alpha-Tolualdehyde  (cytosol)

7. Phenylethylalcohol:NAD+ oxidoreductase, EC 1.1.1.1
   NAD + 2-phenylethanol <-> H+ + NADH + alpha-Tolualdehyde  (cytosol)
   Genes: NC_019729_1_6436876_6439458

8. 3-(indol-3-yl)pyruvate carboxy-lyase [(2-indol-3-yl)acetaldehyde-forming], EC 4.1.1.43
   H+ + Indolepyruvate -> CO2 + Indoleacetaldehyde  (cytosol)

9. Ethanol:NAD+ oxidoreductase, EC 1.1.1.1
   NAD + Ethanol <-> H+ + NADH + Acetaldehyde  (cytosol)
   Genes: NC_019729_1_6436876_6439458

10. Glycerol:NAD+ oxidoreductase, EC 1.1.1.1
   NAD + Glycerol <-> H+ + NADH + D-Glyceraldehyde  (cytosol)
   Genes: NC_019729_1_6436876_6439458

11. Retinol:NAD+ oxidoreductase, EC 1.1.1.1
   NAD + Retinol <-> H+ + NADH + Retinal  (cytosol)
   Genes: NC_019729_1_6436876_6439458

12. Propane-1,3-diol:NAD+ 1-oxidoreductase, EC 1.1.1.1
   H+ + NADH + Propanal <-> NAD + Optal  (cytosol)
   Genes: NC_019729_1_6436876_6439458

13. 4-Hydroxyphenylethanol:NAD+ oxidoreductase, EC 1.1.1.1
   NAD + Tyrosol <-> H+ + NADH + 4-Hydroxyphenylacetaldehyde  (cytosol)
   Genes: NC_019729_1_6436876_6439458

14. rxn03282, EC 1.1.1.1
   NAD + 5beta-Cholestane-3alpha,7alpha,26-triol <-> H+ + NADH + 3alpha,7alpha-Dihydroxy-5beta-cholestan-26-al  (cytosol)
   Genes: NC_019729_1_6436876_6439458

15. 3,4-Dihydroxyphenylethyleneglycol:NAD+ oxidoreductase, EC 1.1.1.1
   NAD + 3,4-Dihydroxyphenylethyleneglycol <-> H+ + NADH + 3,4-Dihydroxymandelaldehyde  (cytosol)
   Genes: NC_019729_1_6436876_6439458

16. 3-Methylbutanol:NAD(P) oxidoreductase, EC 1.1.1.1
   NAD + Isoamyl alcohol <-> H+ + NADH + 3-Methylbutanal  (cytosol)
   Genes: NC_019729_1_6436876_6439458

17. 1-hydroxymethylnaphthalene:NAD+ oxidoreductase, EC 1.1.1.1
   NAD + 1-Naphthalenemethanol <-> H+ + NADH + 1-Naphthaldehyde  (cytosol)
   Genes: NC_019729_1_6436876_6439458

18. (2-naphthyl)methanol:NAD+ oxidoreductase, EC 1.1.1.1
   NAD + (2-Naphthyl)methanol <-> H+ + NADH + 2-Naphthaldehyde  (cytosol)
   Genes: NC_019729_1_6436876_6439458

19. Trichloroethanol:NAD+ oxidoreductase, EC 1.1.1.1
   H+ + NADH + Chloral hydrate -> H2O + NAD + Trichloroethanol  (cytosol)
   Genes: NC_019729_1_6436876_6439458

20. alcophosphamide:NAD+ oxidoreductase, EC 1.1.1.1
   H+ + NADH + Aldophosphamide <-> NAD + Alcophosphamide  (cytosol)
   Genes: NC_019729_1_6436876_6439458

21. 2-phenyl-1,3-propanediol monocarbamate:NAD+ oxidoreductase, EC 1.1.1.1
   NAD + 2-Phenyl-1,3-propanediol monocarbamate <-> H+ + NADH + 3-Carbamoyl-2-phenylpropionaldehyde  (cytosol)
   Genes: NC_019729_1_6436876_6439458

22. 4-hydroxy-5-phenyltetrahydro-1,3-oxazin-2-one:NAD+ oxidoreductase, EC 1.1.1.1
   NAD + 4-Hydroxy-5-phenyltetrahydro-1,3-oxazin-2-one <-> H+ + NADH + 5-Phenyl-1,3-oxazinane-2,4-dione  (cytosol)
   Genes: NC_019729_1_6436876_6439458

23. trans-3-Chloro-2-propene-1-ol:NAD+ oxidoreductase, EC 1.1.1.1
   NAD + trans-3-Chloro-2-propene-1-ol <-> H+ + NADH + 3-Chloroallyl aldehyde  (cytosol)
   Genes: NC_019729_1_6436876_6439458

24. cis-3-Chloro-2-propene-1-ol:NAD+ oxidoreductase, EC 1.1.1.1
   NAD + cis-3-Chloro-2-propene-1-ol <-> H+ + NADH + cis-3-Chloroallyl aldehyde  (cytosol)
   Genes: NC_019729_1_6436876_6439458

Subsystem: L-phenylalanine degradation III